Starch and sucrose metabolism in Gardnerella vaginalis 1500E
Subsystem of 698957.3 (emmamglass/Gardnerella_Pangenome), a genome-scale metabolic model of Gardnerella vaginalis 1500E. It holds 14 reactions and 17 genes.
The model file names no subsystems; reactions are grouped by the subsystem or pathway that their identifiers have in BiGG, VMH, KEGG or MetaCyc, so a group may be only a fragment of its pathway.
Identifiers like hol:HORIV_58920 are KEGG genes, often of other species, which seem to stand in for this genome's matching genes.

1. D-xylose xylohydrolase (rxn15194_c), EC 3.2.1.37
   H2O → beta-D-Xylose  (cytosol)
   Genes: hol:HORIV_58920

2. Isomaltose 6-alpha-D-glucanohydrolase (rxn15233_c), EC 3.2.1.10
   Brachiose + H2O ⇌ beta-D-Glucose + ALPHA-D-GLUCOSE  (cytosol)
   Genes: gva:HMPREF0424_1332

3. Cellobiose Glucohydrolase (rxn33580_c), EC 3.2.1.21
   CELB + H2O ⇌ 2 beta-D-Glucose  (cytosol)
   Genes: noa:BKM31_32915

4. maltose glucohydrolase (rxn32595_c), EC 3.2.1.20
   H2O + Maltose ⇌ 2 ALPHA-D-GLUCOSE  (cytosol)
   Genes: gwc:GWCH70_0704

5. R06088 (rxn28256_c), EC 3.2.1.20, 3.2.1.26, 3.2.1.48
   H2O + Sucrose ⇌ FRUCTOSE + ALPHA-D-GLUCOSE  (cytosol)
   Genes: gwc:GWCH70_0704

6. Hexokinase (rxn38344_c), EC 2.7.1.1, 2.7.1.4
   ATP + FRUCTOSE ⇌ ADP + H+ + 6-O-phosphonato-beta-D-fructofuranose  (cytosol)
   Genes: gva:HMPREF0424_0462

7. Maltose alpha-D-glucosylmutase (rxn15226_c), EC 5.4.99.16
   Maltose ⇌ TRHL  (cytosol)
   Genes: gva:HMPREF0424_1294

8. R09995 (rxn16841_c)
   H2O + Starch ⇌ TRHL  (cytosol)
   Genes: gva:HMPREF0424_0619

9. Cyclomaltodextrin dextrin-hydrolase (decyclizing) (rxn06316_c), EC 3.2.1.54
   Cyclomaltodextrin + H2O ⇌ Maltodextrin  (cytosol)
   Genes: hea:HL652_19300

10. Glycoside Hydrolase Family 77 Protein, Located In Cytosol (rxn34307_c), EC 2.4.1.25
   Maltose ⇌ D-Glucose + Amylose  (cytosol)
   Genes: gva:HMPREF0424_0251 or gva:HMPREF0424_1299

11. D-Glucoside glucohydrolase (rxn06403_c), EC 3.2.1.21
   D-Glucoside + H2O ⇌ ROH + D-Glucose  (cytosol)
   Genes: noa:BKM31_32915

12. 1,4-alpha-D-Glucan:orthophosphate alpha-D-glucosyltransferase (rxn31426_c), EC 2.4.1.1
   Glucose-1-phosphate + Amylose ⇌ Starch + Phosphate  (cytosol)
   Genes: gva:HMPREF0424_0610 or gva:HMPREF0424_0023 or gva:HMPREF0424_0251 or gva:HMPREF0424_1299 or gvh:HMPREF9231_0306 or gvg:HMPREF0421_21227 or gva:HMPREF0424_1298

13. 1,4-alpha-D-glucan glucohydrolase (rxn37973_c), EC 3.2.1.21, 3.2.1.3
   H2O → beta-D-Glucose  (cytosol)
   Genes: noa:BKM31_32915

14. beta-D-Glucose 1-phosphate 1,6-phosphomutase (rxn01967_c), EC 5.4.2.6
   beta-D-Glucose 1-phosphate ⇌ beta-D-Glucose 6-phosphate  (cytosol)
   Genes: aarg:Aargi30884_05980 or ten:LPB136_00685

Genes: gva:HMPREF0424_0610, gva:HMPREF0424_0023, gva:HMPREF0424_0251, gva:HMPREF0424_1299, gvh:HMPREF9231_0306, gvg:HMPREF0421_21227, gva:HMPREF0424_1298, hol:HORIV_58920, gva:HMPREF0424_1332, gva:HMPREF0424_1294, gwc:GWCH70_0704, gva:HMPREF0424_0462, hea:HL652_19300, gva:HMPREF0424_0619, noa:BKM31_32915, aarg:Aargi30884_05980, ten:LPB136_00685